A KEGG organism pathway
Organism: Bdellovibrio bacteriovorus 109J (Prokaryotes > Bacteria > Bdellovibrionota > Bdellovibrio)
Genes are placed on KEGG's reference pathway by orthology. The organism may not use every step.

[Reactions]
L-Asparagine => L-Aspartate. L-Asparagine + H2O <=> L-Aspartate + Ammonia (R00485, EC 3.5.1.1). Catalysed by L-asparaginase: EP01_03320.
3-Cyano-L-alanine => gamma-Glutamyl-beta-cyanoalanine. 3-Cyano-L-alanine + L-Glutamate <=> gamma-Glutamyl-beta-cyanoalanine + H2O (R03970, EC 2.3.2.2). Catalysed by gamma-glutamyltranspeptidase / glutathione hydrolase: EP01_02555.
3-Aminopropiononitrile => gamma-Glutamyl-beta-aminopropiononitrile. 3-Aminopropiononitrile + L-Glutamate <=> gamma-Glutamyl-beta-aminopropiononitrile + H2O (R03971, EC 2.3.2.2). Catalysed by gamma-glutamyltranspeptidase / glutathione hydrolase: EP01_02555.
Glycine <=> L-Serine. 5,10-Methylenetetrahydrofolate + Glycine + H2O <=> Tetrahydrofolate + L-Serine (R00945, EC 2.1.2.1). Catalysed by glycine hydroxymethyltransferase: glyA (EP01_06070).

This pathway is Cyanoamino acid metabolism - Bdellovibrio bacteriovorus 109J.
KEGG pathway bbac00460
Class: Metabolism > Metabolism of other amino acids
